Lactobacillus plantarum strain RI-012 (Tjmoutinho/Lactobacillus): Taurine and hypotaurine metabolism
Organism: Lactiplantibacillus plantarum
3 reactions and 5 genes.
The model file names no subsystems; reactions are grouped by the subsystem or pathway that their identifiers have in BiGG, VMH, KEGG or MetaCyc, so a group may be only a fragment of its pathway.

1. ATP:acetate phosphotransferase, EC 2.7.2.1, 2.7.2.15
   ATP + Acetate <-> ADP + Acetylphosphate  (cytosol)
   Genes: 1590_._359_._peg_._1883 or 1590_._359_._peg_._383 or 1590_._359_._peg_._639

2. acetyl-CoA:phosphate acetyltransferase, EC 2.3.1.8
   Phosphate + Acetyl-CoA <-> CoA + Acetylphosphate  (cytosol)
   Genes: 1590_._359_._peg_._886

3. L-arginine:taurine amidinotransferase, EC 2.1.4.1
   L-Arginine + Taurine <-> Ornithine + Taurocyamine  (cytosol)
   Genes: 1590_._359_._peg_._2340

Genes: 1590_._359_._peg_._1883, 1590_._359_._peg_._383, 1590_._359_._peg_._639, 1590_._359_._peg_._2340, 1590_._359_._peg_._886